Pathway: 2-Oxocarboxylic acid metabolism - Edaphobacter paludis
KEGG pathway epl01210
Organism: Edaphobacter paludis (Prokaryotes > Bacteria > Acidobacteriota > Edaphobacter)
Genes are placed on KEGG's reference pathway by orthology. The organism may not use every step.
Only part of this genome's gene assignments is listed here.
Class: Pathway map

[Valine/isoleucine biosynthesis, pyruvate => valine / 2-oxobutanoate => isoleucine (module M00019, complete in this genome)]
(1) Pyruvate => (S)-2-Acetolactate. (S)-2-Acetolactate + CO2 <=> 2 Pyruvate (R00226, EC 2.2.1.6). Catalysed by acetolactate synthase I/II/III large subunit: ilvB (P4G45_04180); acetolactate synthase I/III small subunit: ilvN (P4G45_04165).
(2) (S)-2-Acetolactate <=> 3-Hydroxy-3-methyl-2-oxobutanoic acid (R05071, EC 1.1.1.86). Catalysed by ketol-acid reductoisomerase: ilvC (P4G45_04160).
(3) 3-Hydroxy-3-methyl-2-oxobutanoic acid => (R)-2,3-Dihydroxy-3-methylbutanoate. (R)-2,3-Dihydroxy-3-methylbutanoate + NADP+ <=> 3-Hydroxy-3-methyl-2-oxobutanoic acid + NADPH + H+ (R04440, EC 1.1.1.86). Catalysed by ketol-acid reductoisomerase: ilvC.
* Alternative to steps 2-3: (S)-2-Acetolactate => (R)-2,3-Dihydroxy-3-methylbutanoate. (R)-2,3-Dihydroxy-3-methylbutanoate + NADP+ <=> (S)-2-Acetolactate + NADPH + H+ (R04439, EC 1.1.1.86). Catalysed by ketol-acid reductoisomerase: ilvC.
(4) (R)-2,3-Dihydroxy-3-methylbutanoate => 3-Methyl-2-oxobutanoic acid. (R)-2,3-Dihydroxy-3-methylbutanoate <=> 3-Methyl-2-oxobutanoic acid + H2O (R04441, EC 4.2.1.9). Catalysed by dihydroxy-acid dehydratase: ilvD (P4G45_04185).
(5) 3-Methyl-2-oxobutanoic acid <=> L-Valine. L-Valine + 2-Oxoglutarate <=> 3-Methyl-2-oxobutanoic acid + L-Glutamate (R01214, EC 2.6.1.42). Catalysed by branched-chain amino acid aminotransferase: P4G45_02335.
(6) New starting compound: 2-Oxobutanoate => (S)-2-Aceto-2-hydroxybutanoate. Pyruvate + 2-Oxobutanoate <=> (S)-2-Aceto-2-hydroxybutanoate + CO2 (R08648, EC 2.2.1.6). Catalysed by acetolactate synthase I/II/III large subunit: ilvB; acetolactate synthase I/III small subunit: ilvN.
(7) (S)-2-Aceto-2-hydroxybutanoate <=> (R)-3-Hydroxy-3-methyl-2-oxopentanoate (R05069, EC 1.1.1.86). Catalysed by ketol-acid reductoisomerase: ilvC.
(8) (R)-3-Hydroxy-3-methyl-2-oxopentanoate => (R)-2,3-Dihydroxy-3-methylpentanoate. (R)-2,3-Dihydroxy-3-methylpentanoate + NADP+ <=> (R)-3-Hydroxy-3-methyl-2-oxopentanoate + NADPH + H+ (R05068, EC 1.1.1.86). Catalysed by ketol-acid reductoisomerase: ilvC.
(9) (R)-2,3-Dihydroxy-3-methylpentanoate => (S)-3-Methyl-2-oxopentanoic acid. (R)-2,3-Dihydroxy-3-methylpentanoate <=> (S)-3-Methyl-2-oxopentanoic acid + H2O (R05070, EC 4.2.1.9). Catalysed by dihydroxy-acid dehydratase: ilvD.
(10) (S)-3-Methyl-2-oxopentanoic acid <=> L-Isoleucine. L-Isoleucine + 2-Oxoglutarate <=> (S)-3-Methyl-2-oxopentanoic acid + L-Glutamate (R02199, EC 2.6.1.42). Catalysed by branched-chain amino acid aminotransferase: P4G45_02335.

[Ornithine biosynthesis, glutamate => ornithine (module M00028, complete in this genome)]
(1) L-Glutamate => N-Acetyl-L-glutamate. Acetyl-CoA + L-Glutamate <=> CoA + N-Acetyl-L-glutamate (R00259, EC 2.3.1.1). Catalysed by glutamate N-acetyltransferase / amino-acid N-acetyltransferase: argJ (P4G45_10140).
(2) N-Acetyl-L-glutamate => N-Acetyl-L-glutamate 5-phosphate. ATP + N-Acetyl-L-glutamate <=> ADP + N-Acetyl-L-glutamate 5-phosphate (R02649, EC 2.7.2.8). Catalysed by acetylglutamate kinase: argB (P4G45_12465).
(3) N-Acetyl-L-glutamate 5-phosphate => N-Acetyl-L-glutamate 5-semialdehyde. N-Acetyl-L-glutamate 5-semialdehyde + Orthophosphate + NADP+ <=> N-Acetyl-L-glutamate 5-phosphate + NADPH + H+ (R03443, EC 1.2.1.38). Catalysed by N-acetyl-gamma-glutamyl-phosphate reductase: argC (P4G45_12460).
(4) N-Acetyl-L-glutamate 5-semialdehyde => N-Acetylornithine. Reaction R02283.
(5) N-Acetylornithine => L-Ornithine. N-Acetylornithine + L-Glutamate <=> L-Ornithine + N-Acetyl-L-glutamate (R02282, EC 2.3.1.35). Catalysed by glutamate N-acetyltransferase / amino-acid N-acetyltransferase: argJ.

[Leucine biosynthesis, 2-oxoisovalerate => 2-oxoisocaproate (module M00432, complete in this genome)]
(1) 3-Methyl-2-oxobutanoic acid + Acetyl-CoA => alpha-Isopropylmalate. alpha-Isopropylmalate + CoA <=> Acetyl-CoA + 3-Methyl-2-oxobutanoic acid + H2O (R01213, EC 2.3.3.13). Catalysed by 2-isopropylmalate synthase: P4G45_04210.
(2) alpha-Isopropylmalate => (2R,3S)-3-Isopropylmalate. alpha-Isopropylmalate <=> 2-Isopropylmaleate + H2O (R03968, EC 4.2.1.33). Catalysed by 3-isopropylmalate/(R)-2-methylmalate dehydratase large subunit: leuC (P4G45_04195); 3-isopropylmalate/(R)-2-methylmalate dehydratase small subunit: leuD (P4G45_04190). Then: (2R,3S)-3-Isopropylmalate <=> 2-Isopropylmaleate + H2O (R04001, EC 4.2.1.33). Catalysed by 3-isopropylmalate/(R)-2-methylmalate dehydratase large subunit: leuC; 3-isopropylmalate/(R)-2-methylmalate dehydratase small subunit: leuD.
(3) (2R,3S)-3-Isopropylmalate => 4-Methyl-2-oxopentanoate. (2R,3S)-3-Isopropylmalate + NAD+ <=> (2S)-2-Isopropyl-3-oxosuccinate + NADH + H+ (R04426, EC 1.1.1.85). Catalysed by 3-isopropylmalate dehydrogenase: leuB (P4G45_04205). Then: 4-Methyl-2-oxopentanoate + CO2 <=> (2S)-2-Isopropyl-3-oxosuccinate (R01652). Non-enzymatic.

[Isoleucine biosynthesis, pyruvate => 2-oxobutanoate (module M00535, partly present)]
(1) Pyruvate => (R)-2-Methylmalate. Reaction R07399.
(2) (R)-2-Methylmalate => 2-Methylmaleate. (R)-2-Methylmalate <=> 2-Methylmaleate + H2O (R03896, EC 4.2.1.35). Catalysed by 3-isopropylmalate/(R)-2-methylmalate dehydratase large subunit: leuC; 3-isopropylmalate/(R)-2-methylmalate dehydratase small subunit: leuD.
(3) 2-Methylmaleate => D-erythro-3-Methylmalate. 2-Methylmaleate + H2O <=> D-erythro-3-Methylmalate (R03898, EC 4.2.1.35). Catalysed by 3-isopropylmalate/(R)-2-methylmalate dehydratase large subunit: leuC; 3-isopropylmalate/(R)-2-methylmalate dehydratase small subunit: leuD.
(4) D-erythro-3-Methylmalate => 2-Oxobutanoate. 2-Oxobutanoate + CO2 + NADH + H+ <=> D-erythro-3-Methylmalate + NAD+ (R00994, EC 1.1.1.85). Catalysed by 3-isopropylmalate dehydrogenase: leuB.

[Further reactions]
* L-Aspartate => 4-Phospho-L-aspartate. ATP + L-Aspartate <=> ADP + 4-Phospho-L-aspartate (R00480, EC 2.7.2.4). Catalysed by aspartate kinase: lysC (P4G45_03310).
* 2-Oxoglutarate => Succinyl-CoA. 2-Oxoglutarate + CoA + NAD+ <=> Succinyl-CoA + CO2 + NADH + H+ (R08549, EC 1.2.1.105). Catalysed by dihydrolipoyl dehydrogenase: lpdA (P4G45_00340).
* 2-Oxoadipate => Glutaryl-CoA. 2-Oxoadipate + CoA + NAD+ <=> Glutaryl-CoA + CO2 + NADH + H+ (R01933, EC 1.2.1.-). Catalysed by dihydrolipoyl dehydrogenase: lpdA.
* Pyruvate => Acetyl-CoA. Pyruvate + CoA + NAD+ <=> Acetyl-CoA + CO2 + NADH + H+ (R00209, EC 1.2.1.104). Catalysed by pyruvate dehydrogenase E1 component: aceE (P4G45_10145); dihydrolipoyl dehydrogenase: lpdA; pyruvate dehydrogenase E2 component (dihydrolipoyllysine-residue acetyltransferase): sucB (P4G45_00325).
* 3-Methyl-2-oxobutanoic acid => 2-Methylpropanoyl-CoA. 3-Methyl-2-oxobutanoic acid + CoA + NAD+ <=> 2-Methylpropanoyl-CoA + CO2 + NADH + H+ (R01210, EC 1.2.1.25). Catalysed by dihydrolipoyl dehydrogenase: lpdA.
* 2-Oxobutanoate <=> (S)-2-Aminobutanoate. (S)-2-Aminobutanoate + 2-Oxoglutarate <=> 2-Oxobutanoate + L-Glutamate (R10991, EC 2.6.1.42). Catalysed by branched-chain amino acid aminotransferase: P4G45_02335.
* (S)-3-Methyl-2-oxopentanoic acid => (S)-2-Methylbutanoyl-CoA. (S)-3-Methyl-2-oxopentanoic acid + CoA + NAD+ <=> (S)-2-Methylbutanoyl-CoA + CO2 + NADH + H+ (R03171, EC 1.2.1.25). Catalysed by dihydrolipoyl dehydrogenase: lpdA.
* alpha-Isopropylmalate => (2R,3S)-3-Isopropylmalate. (2R,3S)-3-Isopropylmalate <=> alpha-Isopropylmalate (R10170, EC 4.2.1.33). Catalysed by 3-isopropylmalate/(R)-2-methylmalate dehydratase large subunit: leuC; 3-isopropylmalate/(R)-2-methylmalate dehydratase small subunit: leuD.
* (2R,3S)-3-Isopropylmalate => 4-Methyl-2-oxopentanoate. (2R,3S)-3-Isopropylmalate + NAD+ <=> 4-Methyl-2-oxopentanoate + CO2 + NADH + H+ (R10052, EC 1.1.1.85). Catalysed by 3-isopropylmalate dehydrogenase: leuB.
* 4-Methyl-2-oxopentanoate <=> L-Leucine. L-Leucine + 2-Oxoglutarate <=> 4-Methyl-2-oxopentanoate + L-Glutamate (R01090, EC 2.6.1.42). Catalysed by branched-chain amino acid aminotransferase: P4G45_02335.
* 4-Methyl-2-oxopentanoate => 3-Methylbutanoyl-CoA. 4-Methyl-2-oxopentanoate + CoA + NAD+ <=> 3-Methylbutanoyl-CoA + CO2 + NADH + H+ (R01651, EC 1.2.1.25). Catalysed by dihydrolipoyl dehydrogenase: lpdA.
* 2-(2'-Methylthio)ethylmalic acid <=> 3-(2'-Methylthio)ethylmalic acid (R08620, EC 4.2.1.170). Catalysed by 3-isopropylmalate/(R)-2-methylmalate dehydratase large subunit: leuC.
* Links 2-Oxo-5-methylthiopentanoic acid and Homomethionine. 2-Oxo-5-methylthiopentanoic acid + L-Amino acid <=> Homomethionine + 2-Oxo acid (R08622, EC 2.6.1.-). Catalysed by branched-chain amino acid aminotransferase: P4G45_02335.
* 2-(3'-Methylthio)propylmalic acid <=> 3-(3'-Methylthio)propylmalic acid (R08624, EC 4.2.1.170). Catalysed by 3-isopropylmalate/(R)-2-methylmalate dehydratase large subunit: leuC.
* Links 2-Oxo-6-methylthiohexanoic acid and Dihomomethionine. 2-Oxo-6-methylthiohexanoic acid + L-Amino acid <=> Dihomomethionine + 2-Oxo acid (R08626, EC 2.6.1.-). Catalysed by branched-chain amino acid aminotransferase: P4G45_02335.
* 2-(4'-Methylthio)butylmalic acid <=> 3-(4'-Methylthio)butylmalic acid (R08628, EC 4.2.1.170). Catalysed by 3-isopropylmalate/(R)-2-methylmalate dehydratase large subunit: leuC.
* 2-(5'-Methylthio)pentylmalic acid <=> 3-(5'-Methylthio)pentylmalic acid (R08634, EC 4.2.1.170). Catalysed by 3-isopropylmalate/(R)-2-methylmalate dehydratase large subunit: leuC.
* 2-(6'-Methylthio)hexylmalic acid <=> 3-(6'-Methylthio)hexylmalic acid (R08641, EC 4.2.1.170). Catalysed by 3-isopropylmalate/(R)-2-methylmalate dehydratase large subunit: leuC.
* 2-(7'-Methylthio)heptylmalic acid <=> 3-(7'-Methylthio)heptylmalic acid (R08645, EC 4.2.1.170). Catalysed by 3-isopropylmalate/(R)-2-methylmalate dehydratase large subunit: leuC.

[Modules complete in this genome]
* Valine/isoleucine biosynthesis, pyruvate => valine / 2-oxobutanoate => isoleucine (M00019)
* Ornithine biosynthesis, glutamate => ornithine (M00028)
* Leucine biosynthesis, 2-oxoisovalerate => 2-oxoisocaproate (M00432)
* Pyruvate oxidation, pyruvate => acetyl-CoA (M00307)
